# Cardiolipin Biosynthesis CL(i-15:0/17:0/a-25:0/a-25:0) (SMP0317782, PW323449)

Organism: Mus musculus
Category: Metabolite Pathway / Metabolic
Propagated by homology from PW239471

## Summary
Cardiolipin (CL) is an important component of the inner mitochondrial membrane where it constitutes about 20% of the total lipid composition. It is essential for the optimal function of numerous enzymes that are involved in mitochondrial energy metabolism (Wikipedia). Cardiolipin biosynthesis occurs mainly in the mitochondria, but there also exists an alternative synthesis route for CDP-diacylglycerol that takes place in the endoplasmic reticulum. This second route may supplement this pathway. All membrane-localized enzymes are coloured dark green in the image. First, dihydroxyacetone phosphate (or glycerone phosphate) from glycolysis is used by the cytosolic enzyme glycerol-3-phosphate dehydrogenase [NAD(+)] to synthesize sn-glycerol 3-phosphate. Second, the mitochondrial outer membrane enzyme glycerol-3-phosphate acyltransferase esterifies an acyl-group to the sn-1 position of sn-glycerol 3-phosphate to form 1-acyl-sn-glycerol 3-phosphate (lysophosphatidic acid or LPA). Third, the enzyme 1-acyl-sn-glycerol-3-phosphate acyltransferase converts LPA into phosphatidic acid (PA or 1,2-diacyl-sn-glycerol 3-phosphate) by esterifying an acyl-group to the sn-2 position of the glycerol backbone. PA is then transferred to the inner mitochondrial membrane to continue cardiolipin synthesis. Fourth, magnesium-dependent phosphatidate cytidylyltransferase catalyzes the conversion of PA into CDP-diacylglycerol. Fifth, CDP-diacylglycerol--glycerol-3-phosphate 3-phosphatidyltransferase synthesizes phosphatidylglycerophosphate (PGP). Sixth, phosphatidylglycerophosphatase and protein-tyrosine phosphatase dephosphorylates PGP to form phosphatidylglycerol (PG). Last, cardiolipin synthase catalyzes the synthesis of cardiolipin by transferring a phosphatidyl group from a second CDP-diacylglycerol to PG. It requires a divalent metal cation cofactor.

## Reactions among these elements
1. Dihydroxyacetone phosphate + NADH => Glycerol 3-phosphate + NAD; catalyst: Glycerol-3-phosphate dehydrogenase [NAD(+)], cytoplasmic (Gpd1)
2. Isopentadecanoyl-CoA + Glycerol 3-phosphate => Coenzyme A + LysoPA(i-15:0/0:0); catalyst: Glycerol-3-phosphate acyltransferase

## Proteins
Glycerol-3-phosphate dehydrogenase [NAD(+)], cytoplasmic (Gpd1, P13707); Glycerol-3-phosphate dehydrogenase [NAD(+)], cytoplasmic (Gpd1, Q5DTS5); 1-Acyl-sn-glycerol-3-phosphate acyltransferase epsilon (Agpat5, Q9D1E8); 1-acyl-sn-glycerol-3-phosphate acyltransferase epsilon (Agpat5, Q8CGN6); Phosphatidate cytidylyltransferase 2 (Cds2, Q99L43); Phosphatidate cytidylyltransferase 2 (Cds2, Q6NSU1); CDP-diacylglycerol--glycerol-3-phosphate 3-phosphatidyltransferase, mitochondrial (Pgs1, Q8BHF7); CDP-diacylglycerol--glycerol-3-phosphate 3-phosphatidyltransferase, mitochondrial (Pgs1, Q8R4R7); Phosphatidylglycerophosphatase and protein-tyrosine phosphatase 1 (Ptpmt1, Q66GT5); Phosphatidylglycerophosphatase and protein-tyrosine phosphatase 1 (Ptpmt1, Q9D622); Glycerol-3-phosphate acyltransferase; Cardiolipin synthase

## Genes in the diagram
Gpam, Crls1

## Metabolites
CDP-DG(a-25:0/a-25:0); Coenzyme A; Cytidine monophosphate; Cytidine triphosphate; Dihydroxyacetone phosphate; Glycerol 3-phosphate; Heptadecanoyl-CoA; Hydrogen Ion; Isopentadecanoyl-CoA; LysoPA(i-15:0/0:0); NAD; NADH; PG(16:0/16:0); Phosphate; Pyrophosphate; Water

## References
PMID 3027100, PMID 3755721, PMID 3015943, PMID 1721057, PMID 16682971, PMID 16141072